Tryptophan metabolism in Bacillus subtilis subsp. subtilis str. 168
Subsystem of 224308.43 (emmamglass/ProbioticsAndWomensHealth), a genome-scale metabolic model of Bacillus subtilis subsp. subtilis str. 168. It holds 10 reactions and 13 genes.
The model file names no subsystems; reactions are grouped by the subsystem or pathway that their identifiers have in BiGG, VMH, KEGG or MetaCyc, so a group may be only a fragment of its pathway.
The model names genes by KEGG entries, such as bsu:BSU38630. These are probably homologs, not this organism's own genes.

reaction | equation | compartment | EC | gene rule | PMID
Hydorogen-peroxide:hydrogen-peroxide oxidoreductase | 2 3-Hydroxyanthranilate + 4 O2 → 2 O2- + Cinnavalininate + 2 H2O2 + 2 H+ | cytosol | 1.11.1.21, 1.11.1.6 | bsu:BSU38630 or rsa:RSal33209_0845 or bsu:BSU08820 or bsu:BSU39050 | -
2-Aminophenol:Oxygen Oxidoreductase (Dimerizing) | 4 o-Aminophenol + 3 O2 → 2 Isophenoxazine + 6 H2O | cytosol | 1.10.3.4 | scw:TU94_26000 | -
Tryptamine:Oxygen Oxidoreductase(Deaminating) | Tryptamine + H2O + O2 → Indoleacetaldehyde + NH3 + H2O2 | cytosol | 1.4.3.22, 1.4.3.4, 1.4.3.6 | balm:BsLM_2020 | -
Indole-3-acetaldehyde:NAD+ oxidoreductase | H2O + NAD + Indoleacetaldehyde ⇌ NADH + 2 H+ + Indoleacetate | cytosol | 1.2.1.3 | bsu:BSU38830 or bsu:BSU37960 or bsu:BSU19310 or bsu:BSU39860 | -
Serotonin Oxidase | Serotonin + H2O + O2 → 5-Hydroxyindoleacetaldehyde + NH3 + H2O2 | cytosol | 1.4.3.4 | balm:BsLM_2020 | -
5-Hydroxyindoleacetaldehyde:NAD+ oxidoreductase | H2O + NAD + 5-Hydroxyindoleacetaldehyde ⇌ 5-Hydroxyindoleacetate + NADH + 2 H+ | cytosol | 1.2.1.3 | bsu:BSU38830 or bsu:BSU37960 or bsu:BSU19310 or bsu:BSU39860 | -
3-Hydroxykynurenamine:Oxygen Oxidoreductase(Deaminating)(Flavin-Containing) | 3-Hydroxykynurenamine + O2 → Quinoline-4,8-diol + NH3 + H2O2 | cytosol | 1.4.3.4 | balm:BsLM_2020 | -
5-Hydroxykynurenamine:Oxygen Oxidoreductase(Deaminating)(Flavin-Containing) | 5-Hydroxykynurenamine + O2 → Quinoline-4,6-diol + NH3 + H2O2 | cytosol | 1.4.3.4 | balm:BsLM_2020 | -
2-Oxoadipate Dehydrogenase Complex | NAD + CoA + 2-Oxoadipate ⇌ Glutaryl-CoA + NADH + CO2 | cytosol | 1.2.4.2, 1.8.1.4, 2.3.1.61 | bsu:BSU19370 | -
Indole Acetamide Hydrolase | Indole-3-acetamide + H2O → Indoleacetate + NH3 | cytosol | 3.5.1.4 | lagg:B0E33_10030 or vei:Veis_0353 | -

Genes: bsu:BSU38630, rsa:RSal33209_0845, bsu:BSU08820, bsu:BSU39050, scw:TU94_26000, balm:BsLM_2020, bsu:BSU19370, lagg:B0E33_10030, vei:Veis_0353, bsu:BSU38830, bsu:BSU37960, bsu:BSU19310, bsu:BSU39860